Flagellar assembly - Massilia sp. NR 4-1
KEGG pathway mnr02040
Organism: Massilia sp. NR 4-1 (Prokaryotes > Bacteria > Betaproteobacteria > Massilia)
Genes are placed on KEGG's reference pathway by orthology. The organism may not use every step.
Class: Cellular Processes > Cell motility

## Genes
  ACZ75_25245: flagellar hook-basal body protein FliE [K02408]
  ACZ75_03085: flagellar hook-basal body complex protein FliE [K02408]
  ACZ75_06440: hypothetical protein [K02408]
  ACZ75_25240: flagellar M-ring protein FliF [K02409]
  ACZ75_03080: flagellar MS-ring protein [K02409]
  ACZ75_06435: hypothetical protein [K02409]
  fliG (ACZ75_25235): flagellar motor switch protein G [K02410]
  fliG (ACZ75_03075): flagellar motor switch protein G [K02410]
  ACZ75_25230: flagellar assembly protein FliH [K02411]
  ACZ75_03070: flagellar assembly protein FliH [K02411]
  ACZ75_06425: hypothetical protein [K02411]
  ACZ75_25225: ATP synthase [K02412; EC 7.4.2.8]
  fliI (ACZ75_03065): ATP synthase [K02412; EC 7.4.2.8]
  fliI (ACZ75_06420): ATP synthase [K02412; EC 7.4.2.8]
  ACZ75_25220: flagellar biosynthesis protein FliJ [K02413]
  ACZ75_25210: flagellar basal body protein FliL [K02415]
  ACZ75_03035: flagellar basal body protein [K02415]
  fliM (ACZ75_25205): flagellar motor switch protein FliM [K02416]
  ACZ75_03090: hypothetical protein [K02416]
  ACZ75_25200: flagellar motor switch protein FliN [K02417]
  ACZ75_03095: flagellar motor switch protein FliN [K02417]
  ACZ75_06390: hypothetical protein [K02417]
  ACZ75_25190: hypothetical protein [K02418]
  fliP (ACZ75_25185): flagellar biosynthesis protein flip [K02419]
  ACZ75_03100: flagellar biosynthesis protein flip [K02419]
  ACZ75_06380: flagellar biosynthesis protein flip [K02419]
  ACZ75_25180: flagellar biosynthetic protein FliQ [K02420]
  ACZ75_03105: flagellar biosynthesis protein FliQ [K02420]
  ACZ75_06355: flagellar biosynthesis protein FliQ [K02420]
  ACZ75_25175: flagellar biosynthesis protein FliR [K02421]
  ACZ75_03110: flagellar biosynthesis protein FliR [K02421]
  ACZ75_06350: hypothetical protein [K02421]
  ACZ75_25065: flagellar biosynthesis protein FlhA [K02400]
  ACZ75_03120: flagellar biosynthesis protein FlhA [K02400]
  ACZ75_06340: flagellar biosynthesis protein FlhA [K02400]
  ACZ75_25060: flagellar biosynthesis protein FlhB [K02401]
  ACZ75_03115: flagellar biosynthesis protein FlhB [K02401]
  ACZ75_06345: hypothetical protein [K02401]
  ACZ75_25110: flagellar biosynthesis protein FlgA [K02386]
  ACZ75_03000: flagellar biosynthesis protein FlgA [K02386]
  ACZ75_25115: flagellar biosynthesis protein FlgB [K02387]
  ACZ75_02995: flagellar biosynthesis protein FlgB [K02387]
  ACZ75_06450: hypothetical protein [K02387]
  flgC (ACZ75_25120): flagellar biosynthesis protein FlgC [K02388]
  ACZ75_02990: flagellar biosynthesis protein FlgC [K02388]
  ACZ75_06445: hypothetical protein [K02388]
  ACZ75_25125: flagellar biosynthesis protein FlgD [K02389]
  ACZ75_02985: flagellar basal body rod modification protein [K02389]
  ACZ75_06405: flagellar hook capping protein [K02389]
  ACZ75_25130: flagellar hook-basal body protein [K02390]
  ACZ75_02980: flagellar biosynthesis protein FlgE [K02390]
  ACZ75_06400: hypothetical protein [K02390]
  flgF (ACZ75_25135): flagellar biosynthesis protein FlgF [K02391]
  ACZ75_02975: flagellar biosynthesis protein FlgF [K02391]
  ACZ75_06475: hypothetical protein [K02391]
  flgG (ACZ75_25140): flagellar biosynthesis protein FlgG [K02392]
  flgG (ACZ75_02970): flagellar biosynthesis protein FlgG [K02392]
  ACZ75_06470: flagellar biosynthesis protein FlgG [K02392]
  ACZ75_25145: flagellar biosynthesis protein FlgH [K02393]
  flgH (ACZ75_02965): flagellar basal body L-ring protein [K02393]
  ACZ75_06460: hypothetical protein [K02393]
  ACZ75_25150: flagellar biosynthesis protein FlgI [K02394]
  ACZ75_02960: flagellar biosynthesis protein FlgI [K02394]
  ACZ75_06455: flagellar biosynthesis protein FlgI [K02394]
  flgJ (ACZ75_25155): flagellar biosynthesis protein FlgJ [K02395]
  ACZ75_02955: flagellar biosynthesis protein FlgJ [K02395]
  ACZ75_03005: flagellar biosynthesis protein FlgJ [K02395]
  ACZ75_25160: flagellar biosynthesis protein FlgK [K02396]
  ACZ75_02950: flagellar biosynthesis protein FlgK [K02396]
  ACZ75_25165: flagellar hook protein [K02397]
  ACZ75_02945: flagellar biosynthesis protein FlgL [K02397]
  ACZ75_25285: flagellin [K02406]
  ACZ75_03130: Lateral flagellin [K02406]
  ACZ75_25275: flagellar hook protein 2 [K02407]
  ACZ75_03055: hypothetical protein [K02407]
  ACZ75_09330: flagellar hook 2 domain-containing protein [K02407]
  ACZ75_25270: flagellar biosynthesis protein FliS [K02422]
  ACZ75_03050: flagellar biosynthesis protein FliS [K02422]
  ACZ75_25265: flagellar synthesis protein [K02423]
  ACZ75_12285: flagellar protein FliT [K02423]
  motC (ACZ75_25090): flagellar motor protein [K02556]
  ACZ75_03025: chemotaxis protein [K02556]
  ACZ75_01310: flagellar motor protein MotA [K02556]
  ACZ75_25095: flagellar motor protein MotD [K02557]
  ACZ75_03020: histidine kinase [K02557]
  ACZ75_01315: flagellar motor protein MotB [K02557]
  ACZ75_25105: flagellar biosynthesis protein FlgM [K02398]
  ACZ75_03015: negative regulator of flagellin synthesis LfgM [K02398]
  ACZ75_25100: flagellar biosynthesis protein FlgN [K02399]
  ACZ75_03010: hypothetical protein [K02399]
  ACZ75_02925: cysteine ABC transporter substrate-binding protein [K02424]
  ACZ75_09860: RNA polymerase subunit sigma-70 [K03086]
  ACZ75_23525: RNA polymerase subunit sigma-70 [K03086]
  ACZ75_01295: flagellar transcriptional regulator FlhD [K02403]
  ACZ75_01300: transcriptional regulator [K02402]
  ACZ75_16255: RNA polymerase subunit sigma-54 [K03092]
  fliA (ACZ75_25085): flagellar biosynthesis sigma factor [K02405]
  ACZ75_03030: flagellar biosynthesis sigma factor [K02405]
  ACZ75_06375: hypothetical protein [K02405]
